Microbial metabolism in diverse environments - Bubalus bubalis (water buffalo)
KEGG pathway bbub01120
Organism: Bubalus bubalis (water buffalo) (Eukaryotes > Animals > Mammals > Artiodactyla)
The steps and any description are KEGG's general ones. This genome's genes are matched to them by orthology.
Class: Pathway map

[Pentose phosphate pathway (Pentose phosphate cycle) (module M00004, complete in this genome)]
Step 1: beta-D-Glucose 6-phosphate <=> D-Glucono-1,5-lactone 6-phosphate. beta-D-Glucose 6-phosphate + NADP+ <=> D-Glucono-1,5-lactone 6-phosphate + NADPH + H+ (R02736, EC 1.1.1.363, 1.1.1.49). Catalysed by glucose-6-phosphate 1-dehydrogenase: G6PD (102393742). Alternatively: beta-D-Glucose 6-phosphate + NAD+ <=> D-Glucono-1,5-lactone 6-phosphate + NADH + H+ (R10907, EC 1.1.1.363). Catalysed by glucose-6-phosphate 1-dehydrogenase: G6PD.
Step 2: D-Glucono-1,5-lactone 6-phosphate <=> 6-Phospho-D-gluconate. D-Glucono-1,5-lactone 6-phosphate + H2O <=> 6-Phospho-D-gluconate (R02035, EC 3.1.1.31). Catalysed by 6-phosphogluconolactonase: PGLS (102397079).
Step 3: 6-Phospho-D-gluconate <=> D-Ribulose 5-phosphate. 6-Phospho-D-gluconate + NADP+ <=> D-Ribulose 5-phosphate + CO2 + NADPH + H+ (R01528, EC 1.1.1.44). Catalysed by 6-phosphogluconate dehydrogenase: PGD (102412248). Alternatively: 6-Phospho-D-gluconate + NAD+ <=> D-Ribulose 5-phosphate + CO2 + NADH + H+ (R10221, EC 1.1.1.343). Catalysed by 6-phosphogluconate dehydrogenase: PGD.
Step 4: D-Ribulose 5-phosphate <=> D-Xylulose 5-phosphate (R01529, EC 5.1.3.1). Catalysed by ribulose-phosphate 3-epimerase: RPE (102407726).
Step 5: From the product of step 3: D-Ribulose 5-phosphate <=> D-Ribose 5-phosphate. D-Ribose 5-phosphate <=> D-Ribulose 5-phosphate (R01056, EC 5.3.1.6). Catalysed by ribose 5-phosphate isomerase A: RPIA (102405708).
Step 6: D-Ribose 5-phosphate + D-Xylulose 5-phosphate <=> Sedoheptulose 7-phosphate + D-Glyceraldehyde 3-phosphate. Sedoheptulose 7-phosphate + D-Glyceraldehyde 3-phosphate <=> D-Ribose 5-phosphate + D-Xylulose 5-phosphate (R01641, EC 2.2.1.1). Catalysed by transketolase: TKTL1 (102404465), TKT (102408257), TKTL2 (112586262).
Step 7: Sedoheptulose 7-phosphate + D-Glyceraldehyde 3-phosphate <=> D-Erythrose 4-phosphate + D-Fructose 6-phosphate (R08575, EC 2.2.1.2). Catalysed by transaldolase: TALDO1 (102401547).
Step 8: D-Erythrose 4-phosphate + D-Xylulose 5-phosphate <=> D-Fructose 6-phosphate + D-Glyceraldehyde 3-phosphate. D-Fructose 6-phosphate + D-Glyceraldehyde 3-phosphate <=> D-Erythrose 4-phosphate + D-Xylulose 5-phosphate (R01067, EC 2.2.1.1). Catalysed by transketolase: TKTL1, TKT, TKTL2.
Step 9: D-Fructose 6-phosphate <=> alpha-D-Glucose 6-phosphate. alpha-D-Glucose 6-phosphate <=> D-Fructose 6-phosphate (R13199, EC 5.3.1.9). Catalysed by glucose-6-phosphate isomerase: GPI (102403908).
Step 10: alpha-D-Glucose 6-phosphate <=> beta-D-Glucose 6-phosphate (R02739, EC 5.3.1.9). Catalysed by glucose-6-phosphate isomerase: GPI.

[Reductive pentose phosphate cycle (Calvin cycle) (module M00165, partly present)]
Step 1: CO2 + D-Ribulose 1,5-bisphosphate <=> 3-Phospho-D-glycerate. Reaction R00024. No gene is listed for this step.
Step 2: 3-Phospho-D-glycerate <=> 3-Phospho-D-glyceroyl phosphate. ATP + 3-Phospho-D-glycerate <=> ADP + 3-Phospho-D-glyceroyl phosphate (R01512, EC 2.7.2.3). Catalysed by phosphoglycerate kinase: PGK1 (102392495), PGK2 (102394421).
Step 3: 3-Phospho-D-glyceroyl phosphate <=> D-Glyceraldehyde 3-phosphate. D-Glyceraldehyde 3-phosphate + Orthophosphate + NAD+ <=> 3-Phospho-D-glyceroyl phosphate + NADH + H+ (R01061, EC 1.2.1.12). Catalysed by glyceraldehyde 3-phosphate dehydrogenase (phosphorylating): GAPDH (102404028).
Step 4: D-Glyceraldehyde 3-phosphate <=> Glycerone phosphate (R01015, EC 5.3.1.1). Catalysed by triosephosphate isomerase (TIM): TPI1 (102416481).
Step 5: D-Glyceraldehyde 3-phosphate + Glycerone phosphate <=> D-Fructose 1,6-bisphosphate. D-Fructose 1,6-bisphosphate <=> Glycerone phosphate + D-Glyceraldehyde 3-phosphate (R01068, EC 4.1.2.13). Catalysed by fructose-bisphosphate aldolase, class I: ALDOA (102400602), ALDOC (102402072), ALDOB (102402317).
Step 6: D-Fructose 1,6-bisphosphate <=> D-Fructose 6-phosphate. D-Fructose 1,6-bisphosphate + H2O <=> D-Fructose 6-phosphate + Orthophosphate (R00762, EC 3.1.3.11). Catalysed by fructose-1,6-bisphosphatase I: FBP2 (102400051), FBP1 (102400386).
Step 7: D-Fructose 6-phosphate + D-Glyceraldehyde 3-phosphate <=> D-Erythrose 4-phosphate + D-Xylulose 5-phosphate. Reaction R01067 (TKTL1, TKT, TKTL2), as in step 8 of module M00004.
Step 8: D-Erythrose 4-phosphate + Glycerone phosphate <=> Sedoheptulose 1,7-bisphosphate. Sedoheptulose 1,7-bisphosphate <=> Glycerone phosphate + D-Erythrose 4-phosphate (R01829, EC 4.1.2.13). Catalysed by fructose-bisphosphate aldolase, class I: ALDOA, ALDOC, ALDOB.
Step 9: From the product of step 7: D-Erythrose 4-phosphate + D-Fructose 6-phosphate <=> Sedoheptulose 7-phosphate + D-Glyceraldehyde 3-phosphate. Reaction R08575 (TALDO1), as in step 7 of module M00004.
Step 10: From the product of step 8: Sedoheptulose 1,7-bisphosphate <=> Sedoheptulose 7-phosphate. Reaction R01845. No gene is listed for this step.
Step 11: Sedoheptulose 7-phosphate + D-Glyceraldehyde 3-phosphate <=> D-Ribose 5-phosphate + D-Xylulose 5-phosphate. Reaction R01641 (TKTL1, TKT, TKTL2), as in step 6 of module M00004.
Step 12: D-Ribose 5-phosphate <=> D-Ribulose 5-phosphate. Reaction R01056 (RPIA), as in step 5 of module M00004.
Step 13: From the product of step 11: D-Xylulose 5-phosphate <=> D-Ribulose 5-phosphate. Reaction R01529 (RPE), as in step 4 of module M00004.
Step 14: D-Ribulose 5-phosphate <=> D-Ribulose 1,5-bisphosphate. Reaction R01523. No gene is listed for this step.

[Further reactions]
  Acetyl-CoA <=> Malonyl-CoA. ATP + Acetyl-CoA + HCO3- <=> ADP + Orthophosphate + Malonyl-CoA (R00742, EC 6.4.1.2). Catalysed by acetyl-CoA carboxylase / biotin carboxylase 2: ACACB (102404793); acetyl-CoA carboxylase / biotin carboxylase 1: ACACA (102415834).
  3-Hydroxypropionyl-CoA <=> Propenoyl-CoA. 3-Hydroxypropionyl-CoA <=> Propenoyl-CoA + H2O (R03045, EC 4.2.1.17). Catalysed by enoyl-CoA hydratase: ECHS1 (123465302); enoyl-CoA hydratase / 3-hydroxyacyl-CoA dehydrogenase / 3,2-trans-enoyl-CoA isomerase: EHHADH (102404255); enoyl-CoA hydratase / long-chain 3-hydroxyacyl-CoA dehydrogenase: HADHA (102398211).
  Propanoyl-CoA <=> (S)-Methylmalonyl-CoA. ATP + Propanoyl-CoA + HCO3- <=> ADP + Orthophosphate + (S)-Methylmalonyl-CoA (R01859, EC 6.4.1.3). Catalysed by propionyl-CoA carboxylase alpha subunit: PCCA (102405109); propionyl-CoA carboxylase beta subunit: PCCB (102400075).
  (R)-Methylmalonyl-CoA <=> Succinyl-CoA (R00833, EC 5.4.99.2). Catalysed by methylmalonyl-CoA mutase: MMUT (102405858).
  Succinate <=> Fumarate. Quinone + Succinate <=> Hydroquinone + Fumarate (R02164, EC 1.3.5.1). Catalysed by succinate dehydrogenase (ubiquinone) flavoprotein subunit: SDHA (102416641); succinate dehydrogenase (ubiquinone) iron-sulfur subunit: SDHB (102407691); succinate dehydrogenase (ubiquinone) cytochrome b560 subunit: SDHC (102394201).
  Fumarate <=> (S)-Malate. (S)-Malate <=> Fumarate + H2O (R01082, EC 4.2.1.2). Catalysed by fumarate hydratase, class II: FH (102410128).
  Crotonoyl-CoA <=> (S)-3-Hydroxybutanoyl-CoA. (S)-3-Hydroxybutanoyl-CoA <=> Crotonoyl-CoA + H2O (R03026, EC 4.2.1.17). Catalysed by enoyl-CoA hydratase: ECHS1; enoyl-CoA hydratase / 3-hydroxyacyl-CoA dehydrogenase / 3,2-trans-enoyl-CoA isomerase: EHHADH; enoyl-CoA hydratase / long-chain 3-hydroxyacyl-CoA dehydrogenase: HADHA.
  (S)-3-Hydroxybutanoyl-CoA <=> Acetoacetyl-CoA. (S)-3-Hydroxybutanoyl-CoA + NAD+ <=> Acetoacetyl-CoA + NADH + H+ (R01975, EC 1.1.1.35). Catalysed by 3-hydroxyacyl-CoA dehydrogenase: HADH (102410510); enoyl-CoA hydratase / 3-hydroxyacyl-CoA dehydrogenase / 3,2-trans-enoyl-CoA isomerase: EHHADH.
  Acetoacetyl-CoA <=> Acetyl-CoA. 2 Acetyl-CoA <=> CoA + Acetoacetyl-CoA (R00238, EC 2.3.1.9). Catalysed by acetyl-CoA C-acetyltransferase: ACAT1 (102398030), ACAT2 (102405042).
  Pyruvate <=> Oxaloacetate. ATP + Pyruvate + HCO3- <=> ADP + Orthophosphate + Oxaloacetate (R00344, EC 6.4.1.1). Catalysed by pyruvate carboxylase: PC (102404908).
  Oxaloacetate <=> (S)-Malate. (S)-Malate + NAD+ <=> Oxaloacetate + NADH + H+ (R00342, EC 1.1.1.37). Catalysed by malate dehydrogenase: MDH1 (102388969); malate dehydrogenase: MDH2 (102404946).
  2-Oxoglutarate <=> Isocitrate. Isocitrate + NADP+ <=> 2-Oxoglutarate + CO2 + NADPH + H+ (R00267, EC 1.1.1.42). Catalysed by isocitrate dehydrogenase: IDH2 (102411277), IDH1 (102412518).
  Isocitrate <=> cis-Aconitate. Isocitrate <=> cis-Aconitate + H2O (R01900, EC 4.2.1.3). Catalysed by aconitate hydratase: ACO1 (102391214), ACO2 (102398316).
  cis-Aconitate <=> Citrate. Citrate <=> cis-Aconitate + H2O (R01325, EC 4.2.1.3). Catalysed by aconitate hydratase: ACO1, ACO2.
  Citrate <=> Acetyl-CoA. ATP + Citrate + CoA <=> ADP + Orthophosphate + Acetyl-CoA + Oxaloacetate (R00352, EC 2.3.3.8). Catalysed by ATP citrate (pro-S)-lyase: ACLY (102393057).
  Oxaloacetate + Acetyl-CoA <=> Citrate. Citrate + CoA <=> Acetyl-CoA + H2O + Oxaloacetate (R00351, EC 2.3.3.1). Catalysed by citrate synthase: CS (102415986).
  Isocitrate <=> Oxalosuccinate. Isocitrate + NADP+ <=> Oxalosuccinate + NADPH + H+ (R01899, EC 1.1.1.42). Catalysed by isocitrate dehydrogenase: IDH2, IDH1.
  Oxalosuccinate <=> 2-Oxoglutarate. Oxalosuccinate <=> 2-Oxoglutarate + CO2 (R00268, EC 1.1.1.42). Catalysed by isocitrate dehydrogenase: IDH2, IDH1.
  2-Oxoglutarate <=> L-Glutamate. L-Glutamate + NADP+ + H2O <=> 2-Oxoglutarate + Ammonia + NADPH + H+ (R00248, EC 1.4.1.3). Catalysed by glutamate dehydrogenase (NAD(P)+): GLUD1 (102392893), 102406624, 112586216.
  Glutaryl-CoA <=> Crotonoyl-CoA. Glutaryl-CoA + Electron-transferring flavoprotein <=> Crotonoyl-CoA + Reduced electron-transferring flavoprotein + CO2 (R02488, EC 1.3.8.6). Catalysed by glutaryl-CoA dehydrogenase: GCDH (102414256).
  L-2-Aminoadipate <=> 2-Oxoadipate. L-2-Aminoadipate + 2-Oxoglutarate <=> 2-Oxoadipate + L-Glutamate (R01939, EC 2.6.1.39). Catalysed by kynurenine/2-aminoadipate aminotransferase: 102395547, 102415820.
  Glycine <=> L-Serine. 5,10-Methylenetetrahydrofolate + Glycine + H2O <=> Tetrahydrofolate + L-Serine (R00945, EC 2.1.2.1). Catalysed by glycine hydroxymethyltransferase: SHMT2 (102398040), SHMT1 (102406755).
  L-Serine <=> Hydroxypyruvate. L-Serine + Glyoxylate <=> Hydroxypyruvate + Glycine (R00588, EC 2.6.1.45). Catalysed by alanine-glyoxylate transaminase / serine-glyoxylate transaminase / serine-pyruvate transaminase: AGXT (102405157).
  Hydroxypyruvate <=> D-Glycerate. D-Glycerate + NAD+ <=> Hydroxypyruvate + NADH + H+ (R01388, EC 1.1.1.81). Catalysed by glyoxylate/hydroxypyruvate reductase: GRHPR (102416142).
  D-Glycerate <=> 2-Phospho-D-glycerate. D-Glycerate + ATP <=> 2-Phospho-D-glycerate + ADP (R08572, EC 2.7.1.165). Catalysed by glycerate 2-kinase: GLYCTK (102415935).
  2-Phospho-D-glycerate <=> Phosphoenolpyruvate. 2-Phospho-D-glycerate <=> Phosphoenolpyruvate + H2O (R00658, EC 4.2.1.11). Catalysed by enolase 1/2/3: ENO2 (102389367), ENO1 (102400524), ENO3 (102413593).
  5-Carboxy-2-pentenoyl-CoA <=> (3S)-3-Hydroxyadipyl-CoA. 5-Carboxy-2-pentenoyl-CoA + H2O <=> (3S)-3-Hydroxyadipyl-CoA (R06942, EC 4.2.1.17). Catalysed by enoyl-CoA hydratase: ECHS1; enoyl-CoA hydratase / 3-hydroxyacyl-CoA dehydrogenase / 3,2-trans-enoyl-CoA isomerase: EHHADH; enoyl-CoA hydratase / long-chain 3-hydroxyacyl-CoA dehydrogenase: HADHA.
  (3S)-3-Hydroxyadipyl-CoA <=> 3-Oxoadipyl-CoA. (3S)-3-Hydroxyadipyl-CoA + NAD+ <=> 3-Oxoadipyl-CoA + NADH + H+ (R06941, EC 1.1.1.35). Catalysed by 3-hydroxyacyl-CoA dehydrogenase: HADH; enoyl-CoA hydratase / 3-hydroxyacyl-CoA dehydrogenase / 3,2-trans-enoyl-CoA isomerase: EHHADH.
  Oxaloacetate <=> L-Aspartate. L-Aspartate + 2-Oxoglutarate <=> Oxaloacetate + L-Glutamate (R00355, EC 2.6.1.1). Catalysed by aspartate aminotransferase, cytoplasmic: GOT1 (102403169), GOT1L1 (102410683); aspartate aminotransferase, mitochondrial: GOT2 (102398657).
  Pyruvate <=> L-Alanine. L-Alanine + 2-Oxoglutarate <=> Pyruvate + L-Glutamate (R00258, EC 2.6.1.2). Catalysed by alanine transaminase: GPT2 (102394281), GPT (102411530).
  Acetate <=> Acetyl-CoA. ATP + Acetate + CoA <=> AMP + Diphosphate + Acetyl-CoA (R00235, EC 6.2.1.1). Catalysed by acetyl-CoA synthetase: ACSS2 (102395152), ACSS1 (102410513).
  Formate + Tetrahydrofolate <=> 10-Formyltetrahydrofolate. Tetrahydrofolate + Formate + ATP <=> ADP + Orthophosphate + 10-Formyltetrahydrofolate (R00943, EC 6.3.4.3). Catalysed by methylenetetrahydrofolate dehydrogenase (NADP+) / methenyltetrahydrofolate cyclohydrolase / formyltetrahydrofolate synthetase: MTHFD1 (102414409).
  10-Formyltetrahydrofolate <=> 5,10-Methenyltetrahydrofolate. 5,10-Methenyltetrahydrofolate + H2O <=> 10-Formyltetrahydrofolate + H+ (R01655, EC 3.5.4.9). Catalysed by methylenetetrahydrofolate dehydrogenase (NADP+) / methenyltetrahydrofolate cyclohydrolase / formyltetrahydrofolate synthetase: MTHFD1.
  5,10-Methenyltetrahydrofolate <=> 5,10-Methylenetetrahydrofolate. 5,10-Methylenetetrahydrofolate + NADP+ <=> 5,10-Methenyltetrahydrofolate + NADPH (R01220, EC 1.5.1.5). Catalysed by methylenetetrahydrofolate dehydrogenase (NADP+) / methenyltetrahydrofolate cyclohydrolase / formyltetrahydrofolate synthetase: MTHFD1.
  (2R)-3-Sulfolactate <=> 3-Sulfopyruvate. (2R)-3-Sulfolactate + NAD+ <=> 3-Sulfopyruvate + NADH + H+ (R07136, EC 1.1.1.37). Catalysed by malate dehydrogenase: MDH1; malate dehydrogenase: MDH2.
  3-Oxopropanoate <=> Acetyl-CoA. 3-Oxopropanoate + CoA + NAD+ <=> Acetyl-CoA + CO2 + NADH + H+ (R00705, EC 1.2.1.18, 1.2.1.27). Catalysed by malonate-semialdehyde dehydrogenase (acetylating) / methylmalonate-semialdehyde dehydrogenase: ALDH6A1 (102410038).
  3-Oxopropanoate <=> Acetyl-CoA. 3-Oxopropanoate + CoA + NADP+ <=> Acetyl-CoA + CO2 + NADPH + H+ (R00706, EC 1.2.1.18). Catalysed by malonate-semialdehyde dehydrogenase (acetylating) / methylmalonate-semialdehyde dehydrogenase: ALDH6A1.
  Glycerone <=> Glycerone phosphate. ATP + Glycerone <=> ADP + Glycerone phosphate (R01011, EC 2.7.1.29). Catalysed by triose/dihydroxyacetone kinase / FAD-AMP lyase (cyclizing): TKFC (102414214).
  D-Fructose 6-phosphate <=> D-Fructose 1,6-bisphosphate. ATP + D-Fructose 6-phosphate <=> ADP + D-Fructose 1,6-bisphosphate (R00756, EC 2.7.1.11). Catalysed by 6-phosphofructokinase 1: PFKM (102394383), PFKP (102400527), PFKL (102410841).
  (S)-Malate <=> Pyruvate + CO2. (S)-Malate + NADP+ <=> Pyruvate + CO2 + NADPH + H+ (R00216, EC 1.1.1.40). Catalysed by malate dehydrogenase (oxaloacetate-decarboxylating)(NADP+): ME1 (102391991), ME3 (102413306).
  Sulfate <=> Adenylyl sulfate. ATP + Sulfate <=> Diphosphate + Adenylyl sulfate (R00529, EC 2.7.7.4). Catalysed by 3'-phosphoadenosine 5'-phosphosulfate synthase: PAPSS2 (102404265), PAPSS1 (102413269).
  Adenylyl sulfate <=> 3'-Phosphoadenylyl sulfate. ATP + Adenylyl sulfate <=> ADP + 3'-Phosphoadenylyl sulfate (R00509, EC 2.7.1.25). Catalysed by 3'-phosphoadenosine 5'-phosphosulfate synthase: PAPSS2, PAPSS1.
  Acetaldehyde <=> Acetate. Acetaldehyde + NAD+ + H2O <=> Acetate + NADH + H+ (R00710, EC 1.2.1.3). Catalysed by aldehyde dehydrogenase (NAD+): ALDH2 (102400085), ALDH3A2 (102400160), ALDH16A1 (102403130), ALDH1B1 (102408222); aldehyde dehydrogenase family 9 member A1: ALDH9A1 (102402462); aldehyde dehydrogenase family 7 member A1: ALDH7A1 (102391870).
  Acetaldehyde <=> Acetate. Acetaldehyde + NADP+ + H2O <=> Acetate + NADPH + H+ (R00711, EC 1.2.1.5). Catalysed by aldehyde dehydrogenase (NAD(P)+): 102395921, ALDH3B1 (102396234), ALDH3A1 (102398004).
  Ethylene oxide <=> Ethylene glycol. Ethylene oxide + H2O <=> Ethylene glycol (R05842, EC 3.3.2.10). Catalysed by soluble epoxide hydrolase / lipid-phosphate phosphatase: EPHX2 (102411270).
  Glycolate <=> Glyoxylate. Glycolate + NADP+ <=> Glyoxylate + NADPH + H+ (R00465, EC 1.1.1.79). Catalysed by glyoxylate/hydroxypyruvate reductase: GRHPR.
  Glycolate <=> Glyoxylate. Glycolate + Oxygen <=> Glyoxylate + Hydrogen peroxide (R00475, EC 1.1.3.15). Catalysed by (S)-2-hydroxy-acid oxidase: HAO1 (102389305), HAO2 (102414183).
  Succinate <=> Succinyl-CoA. ITP + Succinate + CoA <=> IDP + Orthophosphate + Succinyl-CoA (R00727, EC 6.2.1.4). Catalysed by succinyl-CoA synthetase alpha subunit: SUCLG1 (102412686); succinyl-CoA synthetase beta subunit: SUCLG2 (102407709), SUCLA2 (102408203).
  Fumarate + Acetoacetate <=> 4-Fumarylacetoacetate. Acetoacetate + Fumarate <=> 4-Fumarylacetoacetate + H2O (R01364, EC 3.7.1.2). Catalysed by fumarylacetoacetase: FAH (102396258).
  Pyruvate <=> Phosphoenolpyruvate. ATP + Pyruvate <=> ADP + Phosphoenolpyruvate (R00200, EC 2.7.1.40). Catalysed by pyruvate kinase: PKM (102415788).
  Pyruvate <=> Acetyl-CoA. Pyruvate + CoA + NAD+ <=> Acetyl-CoA + CO2 + NADH + H+ (R00209, EC 1.2.1.104). Catalysed by pyruvate dehydrogenase E1 component subunit alpha: PDHA2 (102392177), PDHA1 (102416487); pyruvate dehydrogenase E1 component subunit beta: PDHB (102402497); dihydrolipoyl dehydrogenase: DLD (102413084); pyruvate dehydrogenase E2 component (dihydrolipoyllysine-residue acetyltransferase): DLAT (102403372).
  Succinate semialdehyde <=> Succinate. Succinate semialdehyde + NAD+ + H2O <=> Succinate + NADH + H+ (R00713, EC 1.2.1.24). Catalysed by succinate-semialdehyde dehydrogenase: ALDH5A1 (102388949).
  Oxaloacetate <=> Phosphoenolpyruvate. GTP + Oxaloacetate <=> GDP + Phosphoenolpyruvate + CO2 (R00431, EC 4.1.1.32). Catalysed by phosphoenolpyruvate carboxykinase (GTP): PCK2 (102398474), PCK1 (102401675).
  Oxaloacetate <=> Phosphoenolpyruvate. ITP + Oxaloacetate <=> IDP + Phosphoenolpyruvate + CO2 (R00726, EC 4.1.1.32). Catalysed by phosphoenolpyruvate carboxykinase (GTP): PCK2, PCK1.
  L-Glutamate <=> 2-Oxoglutarate. L-Glutamate + NAD+ + H2O <=> 2-Oxoglutarate + Ammonia + NADH + H+ (R00243, EC 1.4.1.3). Catalysed by glutamate dehydrogenase (NAD(P)+): GLUD1, 102406624, 112586216.
  2-Oxoglutarate <=> Succinyl-CoA. 2-Oxoglutarate + CoA + NAD+ <=> Succinyl-CoA + CO2 + NADH + H+ (R08549, EC 1.2.1.105). Catalysed by 2-oxoglutarate dehydrogenase E1 component: OGDH (102392279), OGDHL (102394180); dihydrolipoyl dehydrogenase: DLD; 2-oxoglutarate dehydrogenase E2 component (dihydrolipoamide succinyltransferase): DLST (102415987).
  L-Glutamate <=> 4-Aminobutanoate. L-Glutamate <=> 4-Aminobutanoate + CO2 (R00261, EC 4.1.1.15). Catalysed by glutamate decarboxylase: 102398327, GAD1 (102402099), GAD2 (102403340).
  4-Aminobutanoate <=> Succinate semialdehyde. 4-Aminobutanoate + 2-Oxoglutarate <=> Succinate semialdehyde + L-Glutamate (R01648, EC 2.6.1.19). Catalysed by 4-aminobutyrate aminotransferase / (S)-3-amino-2-methylpropionate transaminase: ABAT (102405863).
  L-Glutamate <=> L-Glutamyl-tRNA(Glu). tRNA(Glu) + L-Glutamate + ATP <=> L-Glutamyl-tRNA(Glu) + Diphosphate + AMP (R05578, EC 6.1.1.17). Catalysed by glutamyl-tRNA synthetase: EARS2 (102410558); bifunctional glutamyl/prolyl-tRNA synthetase: EPRS1 (102400100).
  5-Aminolevulinate <=> Porphobilinogen. 2 5-Aminolevulinate <=> Porphobilinogen + 2 H2O (R00036, EC 4.2.1.24). Catalysed by porphobilinogen synthase: ALAD (102392979).
  Porphobilinogen <=> Hydroxymethylbilane. 4 Porphobilinogen + H2O <=> Hydroxymethylbilane + 4 Ammonia (R00084, EC 2.5.1.61). Catalysed by hydroxymethylbilane synthase: HMBS (102391199).
  Hydroxymethylbilane <=> Uroporphyrinogen III. Hydroxymethylbilane <=> Uroporphyrinogen III + H2O (R03165, EC 4.2.1.75). Catalysed by uroporphyrinogen-III synthase: UROS (102407122).
  Isocitrate <=> 2-Oxoglutarate. Isocitrate + NAD+ <=> 2-Oxoglutarate + CO2 + NADH + H+ (R00709, EC 1.1.1.41). Catalysed by isocitrate dehydrogenase (NAD+): IDH3B (102390461), IDH3A (102392061), IDH3G (102411769).
  3-Phospho-D-glycerate <=> 3-Phosphonooxypyruvate. 3-Phospho-D-glycerate + NAD+ <=> 3-Phosphonooxypyruvate + NADH + H+ (R01513, EC 1.1.1.95). Catalysed by D-3-phosphoglycerate dehydrogenase / 2-oxoglutarate reductase: PHGDH (102412114).
  D-Ribose 5-phosphate <=> 5-Phospho-alpha-D-ribose 1-diphosphate. ATP + D-Ribose 5-phosphate <=> AMP + 5-Phospho-alpha-D-ribose 1-diphosphate (R01049, EC 2.7.6.1). Catalysed by ribose-phosphate pyrophosphokinase: PRPS1 (102397150), PRPS1L1 (102405479), PRPS2 (102408074).
  L-Pipecolate <=> (S)-2,3,4,5-Tetrahydropyridine-2-carboxylate. L-Pipecolate + Oxygen <=> (S)-2,3,4,5-Tetrahydropyridine-2-carboxylate + Hydrogen peroxide (R02204, EC 1.5.3.7). Catalysed by sarcosine oxidase / L-pipecolate oxidase: PIPOX (102394583).
  L-2-Aminoadipate 6-semialdehyde <=> L-2-Aminoadipate. L-2-Aminoadipate 6-semialdehyde + NAD+ + H2O <=> L-2-Aminoadipate + NADH + H+ (R03102, EC 1.2.1.31). Catalysed by aldehyde dehydrogenase family 7 member A1: ALDH7A1.
  L-2-Aminoadipate 6-semialdehyde <=> L-2-Aminoadipate. L-2-Aminoadipate 6-semialdehyde + NADP+ + H2O <=> L-2-Aminoadipate + NADPH + H+ (R03103, EC 1.2.1.31). Catalysed by aldehyde dehydrogenase family 7 member A1: ALDH7A1.
  L-Serine <=> 5,10-Methylenetetrahydromethanopterin. L-Serine + 5,6,7,8-Tetrahydromethanopterin <=> 5,10-Methylenetetrahydromethanopterin + Glycine + H2O (R09099, EC 2.1.2.1). Catalysed by glycine hydroxymethyltransferase: SHMT2, SHMT1.
  2-Phospho-D-glycerate <=> 3-Phospho-D-glycerate (R01518, EC 5.4.2.11). Catalysed by 2,3-bisphosphoglycerate-dependent phosphoglycerate mutase: PGAM1 (102401203), 102402980, PGAM2 (102415985); bisphosphoglycerate/phosphoglycerate mutase: BPGM (102402470).
  alpha-D-Glucose 6-phosphate <=> beta-D-Fructose 6-phosphate (R02740, EC 5.3.1.9). Catalysed by glucose-6-phosphate isomerase: GPI.
  Homogentisate <=> 4-Maleylacetoacetate. Homogentisate + Oxygen <=> 4-Maleylacetoacetate (R02519, EC 1.13.11.5). Catalysed by homogentisate 1,2-dioxygenase: HGD (102398902).
  4-Maleylacetoacetate <=> 4-Fumarylacetoacetate (R03181, EC 5.2.1.2). Catalysed by maleylacetoacetate isomerase: GSTZ1 (102394972).
  3-Fumarylpyruvate <=> Fumarate + Pyruvate. 3-Fumarylpyruvate + H2O <=> Fumarate + Pyruvate (R01085, EC 3.7.1.5). Catalysed by acylpyruvate hydrolase: FAHD1 (102396452).
  Gentisate aldehyde <=> 2,5-Dihydroxybenzoate. 2,5-Dihydroxybenzoate + Hydrogen peroxide <=> Gentisate aldehyde + Oxygen + H2O (R02657, EC 1.2.3.1). Catalysed by aldehyde oxidase: AOX1 (102390255), 102391150, 102391488.
  S-(Hydroxymethyl)glutathione <=> S-Formylglutathione. S-(Hydroxymethyl)glutathione + NAD+ <=> S-Formylglutathione + NADH + H+ (R06983, EC 1.1.1.284). Catalysed by S-(hydroxymethyl)glutathione dehydrogenase / alcohol dehydrogenase: 102407124.
  S-Formylglutathione <=> Formate. S-Formylglutathione + H2O <=> Formate + Glutathione (R00527, EC 3.1.2.12). Catalysed by S-formylglutathione hydrolase: ESD (102397377).
  5-Methyltetrahydrofolate <=> 5,10-Methylenetetrahydrofolate. 5-Methyltetrahydrofolate + NADP+ <=> 5,10-Methylenetetrahydrofolate + NADPH + H+ (R01224, EC 1.5.1.53). Catalysed by methylenetetrahydrofolate reductase (NADPH): MTHFR (102395627).
  D-Gluconic acid <=> 6-Phospho-D-gluconate. ATP + D-Gluconic acid <=> ADP + 6-Phospho-D-gluconate (R01737, EC 2.7.1.12). Catalysed by gluconokinase: IDNK (102406291).
  Xanthine <=> Urate. Xanthine + NAD+ + H2O <=> Urate + NADH + H+ (R02103, EC 1.17.1.4). Catalysed by xanthine dehydrogenase/oxidase: XDH (102406968).
  Urate <=> 5-Hydroxyisourate. Urate + Oxygen + H2O <=> 5-Hydroxyisourate + Hydrogen peroxide (R02106, EC 1.7.3.3). Catalysed by urate oxidase: 102411007.
  5-Hydroxyisourate <=> 5-Hydroxy-2-oxo-4-ureido-2,5-dihydro-1H-imidazole-5-carboxylate. 5-Hydroxyisourate + H2O <=> 5-Hydroxy-2-oxo-4-ureido-2,5-dihydro-1H-imidazole-5-carboxylate (R06601, EC 3.5.2.17). Catalysed by 5-hydroxyisourate hydrolase: 102400019, 102408893.
  Allantoate <=> (S)-Ureidoglycolate + Urea. Allantoate + H2O <=> (S)-Ureidoglycolate + Urea (R02422, EC 3.5.3.4). Catalysed by allantoicase: ALLC (102404739).
  Ammonia <=> L-Glutamine. ATP + L-Glutamate + Ammonia <=> ADP + Orthophosphate + L-Glutamine (R00253, EC 6.3.1.2). Catalysed by glutamine synthetase: GLUL (102414633).
  1,3,7-Trimethyluric acid <=> 3,6,8-Trimethylallantoin. 1,3,7-Trimethyluric acid + Oxygen + 2 H2O <=> 3,6,8-Trimethylallantoin + CO2 + Hydrogen peroxide (R07981, EC 1.7.3.3). Catalysed by urate oxidase: 102411007.
  3'-Phosphoadenylyl sulfate <=> Adenylyl sulfate. 3'-Phosphoadenylyl sulfate + H2O <=> Adenylyl sulfate + Orthophosphate (R00508, EC 3.1.3.7). Catalysed by 3'(2'), 5'-bisphosphate nucleotidase: BPNT1 (102399329); Golgi-resident PAP phosphatase: BPNT2 (102413096).
  Sulfite <=> Sulfate. Sulfite + Oxygen + H2O <=> Sulfate + Hydrogen peroxide (R00533, EC 1.8.3.1). Catalysed by sulfite oxidase: SUOX (102397170).
  Hydrogen sulfide <=> S-Sulfanylglutathione. Hydrogen sulfide + Glutathione + Quinone <=> S-Sulfanylglutathione + Hydroquinone (R11929, EC 1.8.5.8). Catalysed by eukaryotic sulfide quinone oxidoreductase: SQOR (102390525).
  S-Sulfanylglutathione <=> Sulfite. S-Sulfanylglutathione + Oxygen + H2O <=> Glutathione + Sulfite (R08678, EC 1.13.11.18). Catalysed by sulfur dioxygenase: ETHE1 (102405140).
  Methanethiol <=> Hydrogen sulfide. Methanethiol + Oxygen + H2O <=> Hydrogen sulfide + Formaldehyde + Hydrogen peroxide (R01851, EC 1.8.3.4). Catalysed by methanethiol oxidase: SELENBP1 (102394024).
  Thiosulfate <=> Sulfite. Thiosulfate + Cyanide ion <=> Sulfite + Thiocyanate (R01931, EC 2.8.1.1). Catalysed by thiosulfate/3-mercaptopyruvate sulfurtransferase: MPST (102415676), TST (102416661).
  Carbamoyl phosphate <=> Ammonia + CO2. 2 ATP + Ammonia + CO2 + H2O <=> 2 ADP + Orthophosphate + Carbamoyl phosphate (R00149, EC 6.3.4.16). Catalysed by carbamoyl-phosphate synthase (ammonia): CPS1 (102415970).
  D-Glucose 1-phosphate <=> UDP-glucose. UTP + D-Glucose 1-phosphate <=> Diphosphate + UDP-glucose (R00289, EC 2.7.7.9). Catalysed by UTP--glucose-1-phosphate uridylyltransferase: UGP2 (102394592).
  UDP-glucose <=> UDP-glucuronate. UDP-glucose + H2O + 2 NAD+ <=> UDP-glucuronate + 2 NADH + 2 H+ (R00286, EC 1.1.1.22). Catalysed by UDPglucose 6-dehydrogenase: 102390617, UGDH (102405663).
  O-Phospho-L-serine <=> L-Serine. O-Phospho-L-serine + H2O <=> L-Serine + Orthophosphate (R00582, EC 3.1.3.3). Catalysed by phosphoserine phosphatase: PSPH (102415314).
  Ethanol <=> Acetaldehyde. Ethanol + NADP+ <=> Acetaldehyde + NADPH + H+ (R00746, EC 1.1.1.2). Catalysed by alcohol dehydrogenase (NADP+): AKR1A1 (102399958).
  Ethanol <=> Acetaldehyde. Ethanol + NAD+ <=> Acetaldehyde + NADH + H+ (R00754, EC 1.1.1.1). Catalysed by S-(hydroxymethyl)glutathione dehydrogenase / alcohol dehydrogenase: 102407124.
  D-Fructose <=> D-Fructose 1-phosphate. ATP + D-Fructose <=> ADP + D-Fructose 1-phosphate (R00866, EC 2.7.1.3). Catalysed by ketohexokinase: KHK (102390464).
  D-Fructose 1-phosphate <=> Glycerone phosphate. D-Fructose 1-phosphate <=> Glycerone phosphate + D-Glyceraldehyde (R02568, EC 4.1.2.13). Catalysed by fructose-bisphosphate aldolase, class I: ALDOA, ALDOC, ALDOB.
  alpha-D-Glucose <=> beta-D-Glucose (R01602, EC 5.1.3.3). Catalysed by aldose 1-epimerase: GALM (102416508).
  D-Glucono-1,5-lactone <=> D-Gluconic acid. D-Glucono-1,5-lactone + H2O <=> D-Gluconic acid (R01519, EC 3.1.1.17). Catalysed by gluconolactonase: RGN (102406711).
  beta-D-Glucose <=> beta-D-Glucose 6-phosphate. ATP + beta-D-Glucose <=> ADP + beta-D-Glucose 6-phosphate (R01600, EC 2.7.1.1, 2.7.1.2). Catalysed by hexokinase: HK1 (102406489), HKDC1 (102407034), HK3 (102408948), HK2 (102414046); glucokinase: GCK (102398970).
  beta-D-Glucose <=> beta-D-Glucose 6-phosphate. beta-D-Glucose + ADP <=> beta-D-Glucose 6-phosphate + AMP (R09086, EC 2.7.1.147). Catalysed by ADP-dependent glucokinase: ADPGK (102410724).
  alpha-D-Glucose <=> alpha-D-Glucose 6-phosphate. ATP + alpha-D-Glucose <=> ADP + alpha-D-Glucose 6-phosphate (R01786, EC 2.7.1.1, 2.7.1.2). Catalysed by hexokinase: HK1, HKDC1, HK3, HK2; glucokinase: GCK.
  alpha-D-Glucose <=> alpha-D-Glucose 6-phosphate. alpha-D-Glucose + ADP <=> alpha-D-Glucose 6-phosphate + AMP (R09085, EC 2.7.1.147). Catalysed by ADP-dependent glucokinase: ADPGK.
  D-Glucose 1-phosphate <=> alpha-D-Glucose 6-phosphate (R00959, EC 5.4.2.2). Catalysed by phosphoglucomutase: PGM1 (102413957); phosphoglucomutase / phosphopentomutase: PGM2 (102413677).
  Butanoyl-CoA <=> Crotonoyl-CoA. Butanoyl-CoA + FAD <=> FADH2 + Crotonoyl-CoA (R01175, EC 1.3.8.1). Catalysed by butyryl-CoA dehydrogenase: ACADS (102390388).
  Benzoyl phosphate <=> Benzoate. Benzoyl phosphate + H2O <=> Benzoate + Orthophosphate (R01421, EC 3.6.1.7). Catalysed by acylphosphatase: ACYP1 (102392070).
  Pyridoxal <=> 4-Pyridoxate. Pyridoxal + Oxygen + H2O <=> 4-Pyridoxate + Hydrogen peroxide (R01709, EC 1.2.3.1). Catalysed by aldehyde oxidase: AOX1, 102391150, 102391488.
  Pyridoxamine <=> Pyridoxal. Pyridoxamine + H2O + Oxygen <=> Pyridoxal + Ammonia + Hydrogen peroxide (R01710, EC 1.4.3.5). Catalysed by pyridoxamine 5'-phosphate oxidase: PNPO (102402122).
  Pyridoxine <=> Pyridoxal. Pyridoxine + Oxygen <=> Pyridoxal + Hydrogen peroxide (R01711, EC 1.4.3.5). Catalysed by pyridoxamine 5'-phosphate oxidase: PNPO.
  L-Threonine <=> Glycine. L-Threonine <=> Glycine + Acetaldehyde (R00751, EC 4.1.2.48). Catalysed by threonine aldolase: 102396503.
  (S)-Lactate <=> Pyruvate. (S)-Lactate + NAD+ <=> Pyruvate + NADH + H+ (R00703, EC 1.1.1.27). Catalysed by L-lactate dehydrogenase: LDHAL6B (102394229), 102397871, LDHB (102408470), 102412044, 102412587.
  epsilon-Caprolactone <=> 6-Hydroxyhexanoic acid. epsilon-Caprolactone + H2O <=> 6-Hydroxyhexanoic acid (R03751, EC 3.1.1.17). Catalysed by gluconolactonase: RGN.
  6-Hydroxyhexanoic acid <=> Adipate semialdehyde. 6-Hydroxyhexanoic acid + NADP+ <=> Adipate semialdehyde + NADPH + H+ (R05231, EC 1.1.1.2). Catalysed by alcohol dehydrogenase (NADP+): AKR1A1.
  3-Hydroxy-3-(4-methylpent-3-en-1-yl)glutaryl-CoA <=> 7-Methyl-3-oxo-6-octenoyl-CoA. 3-Hydroxy-3-(4-methylpent-3-en-1-yl)glutaryl-CoA <=> 7-Methyl-3-oxo-6-octenoyl-CoA + Acetate (R08090, EC 4.1.3.4). Catalysed by hydroxymethylglutaryl-CoA lyase: HMGCLL1 (102393854), HMGCL (102396563).
  3-Hydroxy-5-methylhex-4-enoyl-CoA <=> 5-Methyl-3-oxo-4-hexenoyl-CoA. 3-Hydroxy-5-methylhex-4-enoyl-CoA + NAD+ <=> 5-Methyl-3-oxo-4-hexenoyl-CoA + NADH + H+ (R08094, EC 1.1.1.35). Catalysed by 3-hydroxyacyl-CoA dehydrogenase: HADH.
  O-Phospho-L-serine <=> 3-Phosphonooxypyruvate. O-Phospho-L-serine + 2-Oxoglutarate <=> 3-Phosphonooxypyruvate + L-Glutamate (R04173, EC 2.6.1.52). Catalysed by phosphoserine aminotransferase: PSAT1 (102410803).
  Protoanemonin <=> cis-Acetylacrylate. Protoanemonin + H2O <=> cis-Acetylacrylate (R05510, EC 3.1.1.45). Catalysed by carboxymethylenebutenolidase: CMBL (102407447).
  cis-4-Carboxymethylenebut-2-en-4-olide <=> 2-Maleylacetate. cis-4-Carboxymethylenebut-2-en-4-olide + H2O <=> 2-Maleylacetate (R03893, EC 3.1.1.45). Catalysed by carboxymethylenebutenolidase: CMBL.
  Chloroacetaldehyde <=> Chloroacetic acid. Chloroacetaldehyde + NAD+ + H2O <=> Chloroacetic acid + NADH + H+ (R05286, EC 1.2.1.3). Catalysed by aldehyde dehydrogenase (NAD+): ALDH2, ALDH3A2, ALDH16A1, ALDH1B1.
  trans-3-Chloro-2-propene-1-ol <=> trans-3-Chloroallyl aldehyde. trans-3-Chloro-2-propene-1-ol + NAD+ <=> trans-3-Chloroallyl aldehyde + NADH + H+ (R05233, EC 1.1.1.1). Catalysed by S-(hydroxymethyl)glutathione dehydrogenase / alcohol dehydrogenase: 102407124.
  trans-3-Chloroallyl aldehyde <=> trans-3-Chloroacrylic acid. trans-3-Chloroallyl aldehyde + H2O <=> trans-3-Chloroacrylic acid + 2 H+ (R05237, EC 1.2.1.3). Catalysed by aldehyde dehydrogenase (NAD+): ALDH2, ALDH3A2, ALDH16A1, ALDH1B1.
  cis-3-Chloro-2-propene-1-ol <=> cis-3-Chloroallyl aldehyde. cis-3-Chloro-2-propene-1-ol + NAD+ <=> cis-3-Chloroallyl aldehyde + NADH + H+ (R05234, EC 1.1.1.1). Catalysed by S-(hydroxymethyl)glutathione dehydrogenase / alcohol dehydrogenase: 102407124.
  cis-3-Chloroallyl aldehyde <=> cis-3-Chloroacrylic acid. cis-3-Chloroallyl aldehyde + H2O <=> cis-3-Chloroacrylic acid + 2 H+ (R05238, EC 1.2.1.3). Catalysed by aldehyde dehydrogenase (NAD+): ALDH2, ALDH3A2, ALDH16A1, ALDH1B1.
  Phenylacetaldehyde <=> Phenylacetic acid. Phenylacetaldehyde + NAD+ + H2O <=> Phenylacetic acid + NADH + H+ (R02536, EC 1.2.1.5). Catalysed by aldehyde dehydrogenase (NAD(P)+): 102395921, ALDH3B1, ALDH3A1.
  Phenylacetaldehyde <=> Phenylacetic acid. Phenylacetaldehyde + NADP+ + H2O <=> Phenylacetic acid + NADPH + H+ (R02537, EC 1.2.1.5). Catalysed by aldehyde dehydrogenase (NAD(P)+): 102395921, ALDH3B1, ALDH3A1.
  cis-2-Chloro-4-carboxymethylenebut-2-en-1,4-olide <=> 2-Chloromaleylacetate. cis-2-Chloro-4-carboxymethylenebut-2-en-1,4-olide + H2O <=> 2-Chloromaleylacetate (R05511, EC 3.1.1.45). Catalysed by carboxymethylenebutenolidase: CMBL.
  trans-4-Carboxymethylenebut-2-en-4-olide <=> 2-Maleylacetate. trans-4-Carboxymethylenebut-2-en-4-olide + H2O <=> 2-Maleylacetate (R06838, EC 3.1.1.45). Catalysed by carboxymethylenebutenolidase: CMBL.
  2,5-Dichloro-carboxymethylenebut-2-en-4-olide <=> 2,5-Dichloro-4-oxohex-2-enedioate. 2,5-Dichloro-carboxymethylenebut-2-en-4-olide + H2O <=> 2,5-Dichloro-4-oxohex-2-enedioate (R06835, EC 3.1.1.45). Catalysed by carboxymethylenebutenolidase: CMBL.
  1-Hydroxymethylnaphthalene <=> 1-Naphthaldehyde. 1-Hydroxymethylnaphthalene + NAD+ <=> 1-Naphthaldehyde + NADH + H+ (R06917, EC 1.1.1.1). Catalysed by S-(hydroxymethyl)glutathione dehydrogenase / alcohol dehydrogenase: 102407124.
  (2-Naphthyl)methanol <=> 2-Naphthaldehyde. (2-Naphthyl)methanol + NAD+ <=> 2-Naphthaldehyde + NADH + H+ (R06927, EC 1.1.1.1). Catalysed by S-(hydroxymethyl)glutathione dehydrogenase / alcohol dehydrogenase: 102407124.
  2,4-Diamino-6-nitrotoluene <=> 4-Acetamido-2-amino-6-nitrotoluene. 2,4-Diamino-6-nitrotoluene + Acetyl-CoA <=> 4-Acetamido-2-amino-6-nitrotoluene + CoA (R08036, EC 2.3.1.5). Catalysed by arylamine N-acetyltransferase: 102403863.
  5-Fluoromuconolactone <=> 2-Maleylacetate. 5-Fluoromuconolactone + H2O <=> 2-Maleylacetate + Hydrofluoric acid (R08120, EC 3.1.1.45). Catalysed by carboxymethylenebutenolidase: CMBL.
  4-Fluoromuconolactone <=> 2-Maleylacetate. 4-Fluoromuconolactone + H2O <=> 2-Maleylacetate + Hydrofluoric acid (R08121, EC 3.1.1.45). Catalysed by carboxymethylenebutenolidase: CMBL.
  L-Fucose <=> L-Fucono-1,5-lactone. L-Fucose + NAD+ <=> L-Fucono-1,5-lactone + NADH + H+ (R08926, EC 1.1.1.122). Catalysed by D-threo-aldose 1-dehydrogenase: HSD17B14 (102396845).
  L-Fuconate <=> 2-Dehydro-3-deoxy-L-fuconate. L-Fuconate <=> 2-Dehydro-3-deoxy-L-fuconate + H2O (R03688, EC 4.2.1.68). Catalysed by L-fuconate dehydratase: ENOSF1 (102401936).
  2,3,5-Trichlorodienelactone <=> 2,3,5-Trichloromaleylacetate. 2,3,5-Trichlorodienelactone + H2O <=> 2,3,5-Trichloromaleylacetate (R09136, EC 3.1.1.45). Catalysed by carboxymethylenebutenolidase: CMBL.
  3-Chloro-2-methyldienelactone <=> 3-Chloro-2-methylmaleylacetate. 3-Chloro-2-methyldienelactone + H2O <=> 3-Chloro-2-methylmaleylacetate (R09220, EC 3.1.1.45). Catalysed by carboxymethylenebutenolidase: CMBL.
  2-Chloro-5-methyl-cis-dienelactone <=> 2-Chloro-5-methylmaleylacetate. 2-Chloro-5-methyl-cis-dienelactone + H2O <=> 2-Chloro-5-methylmaleylacetate (R09222, EC 3.1.1.45). Catalysed by carboxymethylenebutenolidase: CMBL.

[Other genes on the map]
  AMACR (102411908): alpha-methylacyl-CoA racemase isoform X1 [K01796; EC 5.1.99.4]
  FUOM (102392912): L-fucose mutarotase [K02431; EC 5.1.3.29]
  PDHX (102407043): dihydrolipoamide dehydrogenase-binding protein of pyruvate dehydrogenase complex [K13997]

[Modules complete in this genome]
  Pentose phosphate pathway (Pentose phosphate cycle) (M00004)
  Pentose phosphate pathway, oxidative phase, glucose-6P => ribulose-5P (M00006)
  Pentose phosphate pathway, non-oxidative phase, fructose-6P => ribose-5P (M00007)
